One subsystem of Path2Models BMID000000141947, a genome-scale metabolic model of Nocardiopsis dassonvillei (strain ATCC 23218 / DSM 43111 / IMRU 509 / JCM 7437 / NCTC 10488): 26 reactions and 45 genes.
The model assigns no subsystems; reactions are grouped by the KEGG pathway of their KEGG reaction, so a group may be only a fragment of its pathway. Arrows are two-way because the pipeline did not curate directions.

1. oxalosuccinate carboxy-lyase (2-oxoglutarate-forming), EC 1.1.1.41, 1.1.1.42, 4.1.1.-
   H(+) + oxalatosuccinate(3-) <=> CO(2) + 2-oxoglutarate  (intracellular)
   Genes: Ndas_3960

2. 2-oxoglutarate:ferredoxin oxidoreductase (decarboxylating), EC 1.2.7.3
   2 H(+) + CO(2) + 2 reduced ferredoxin + succinyl-CoA(5-) <=> CoA + 2 oxidized ferredoxin + 2-oxoglutarate  (intracellular)
   Genes: Ndas_5088 or Ndas_5089 or Ndas_0943 or Ndas_0944 or Ndas_1855 or Ndas_3681 or Ndas_3950 or Ndas_5367

3. R00621, EC 1.2.4.2
   2 H(+) + 2-oxoglutarate + Thiamine diphosphate <=> CO(2) + 3-Carboxy-1-hydroxypropyl-ThPP  (intracellular)
   Genes: Ndas_3681 or Ndas_0943 or Ndas_0944 or Ndas_1855 or Ndas_3950 or Ndas_5088 or Ndas_5089 or Ndas_5367

4. R03316, EC 1.2.4.2
   [Dihydrolipoyllysine-residue succinyltransferase] S-succinyldihydrolipoyllysine + Thiamine diphosphate <=> 3-Carboxy-1-hydroxypropyl-ThPP + Enzyme N6-(lipoyl)lysine  (intracellular)
   Genes: Ndas_3681 or Ndas_0943 or Ndas_0944 or Ndas_1855 or Ndas_3950 or Ndas_5088 or Ndas_5089 or Ndas_5367

5. R03270, EC 1.2.4.1
   H(+) + [Dihydrolipoyllysine-residue acetyltransferase] S-acetyldihydrolipoyllysine + Thiamine diphosphate <=> 2-Hydroxyethyl-ThPP + Enzyme N6-(lipoyl)lysine  (intracellular)
   Genes: Ndas_0025 or Ndas_0026 or Ndas_3242 or Ndas_3243 or Ndas_4804 or Ndas_4805 or Ndas_5417 or Ndas_5418 or Ndas_0027 or Ndas_0944 or Ndas_1855 or Ndas_3241 or Ndas_3950 or Ndas_4806 or Ndas_5367 or Ndas_5419

6. pyruvate:thiamin diphosphate acetaldehydetransferase (decarboxylating), EC 1.2.4.1, 2.2.1.6, 4.1.1.1
   H(+) + H(+) + pyruvate + Thiamine diphosphate <=> CO(2) + 2-Hydroxyethyl-ThPP  (intracellular)
   Genes: Ndas_0025 or Ndas_0026 or Ndas_3242 or Ndas_3243 or Ndas_4804 or Ndas_4805 or Ndas_5417 or Ndas_5418 or Ndas_0171 or Ndas_0172 or Ndas_0915 or Ndas_4120 or Ndas_0027 or Ndas_0944 or Ndas_1855 or Ndas_3241 or Ndas_3950 or Ndas_4806 or Ndas_5367 or Ndas_5419

7. GTP:oxaloacetate carboxy-lyase (adding GTP;phosphoenolpyruvate-forming), EC 4.1.1.32
   H(+) + oxaloacetate + GTP <=> CO(2) + GDP(2-) + phosphoenolpyruvate  (intracellular)
   Genes: Ndas_4143 or Ndas_3940

8. ITP:oxaloacetate carboxy-lyase (adding ITP; phosphoenolpyruvate-forming), EC 4.1.1.32, 4.1.1.49
   H(+) + CO(2) + phosphoenolpyruvate + IDP <=> ITP(3-) + oxaloacetate  (intracellular)
   Genes: Ndas_4143 or Ndas_3940

9. Succinate:CoA ligase (IDP-forming), EC 6.2.1.4
   H(+) + phosphate + IDP + succinyl-CoA(5-) <=> CoA + succinate(2-) + ITP(3-)  (intracellular)
   Genes: Ndas_0060 or Ndas_0061 or Ndas_4116

10. Succinate:CoA ligase (ADP-forming), EC 6.2.1.4, 6.2.1.5
   ADP + phosphate + succinyl-CoA(5-) <=> CoA + succinate(2-) + ATP  (intracellular)
   Genes: Ndas_0060 or Ndas_0061 or Ndas_4116

11. Succinate:CoA ligase (GDP-forming), EC 6.2.1.4
   H(+) + CoA + succinate(2-) + GTP <=> GDP(2-) + phosphate + succinyl-CoA(5-)  (intracellular)
   Genes: Ndas_0060 or Ndas_0061 or Ndas_4116

12. succinyl-CoA:enzyme N6-(dihydrolipoyl)lysine S-succinyltransferase, EC 2.3.1.61
   dihydrolipoylprotein + succinyl-CoA(5-) <=> CoA + [Dihydrolipoyllysine-residue succinyltransferase] S-succinyldihydrolipoyllysine  (intracellular)
   Genes: Ndas_0943 or Ndas_0944 or Ndas_1855 or Ndas_3681 or Ndas_3950 or Ndas_5088 or Ndas_5089 or Ndas_5367

13. Succinate:ubiquinone oxidoreductase, EC 1.3.5.1
   succinate(2-) + Ubiquinone <=> Ubiquinol + fumarate(2-)  (intracellular)
   Genes: Ndas_3921 or Ndas_3922 or Ndas_3923 or Ndas_3926 or Ndas_3927 or Ndas_4658

14. (S)-malate hydro-lyase (fumarate-forming), EC 4.2.1.2
   H2O + fumarate(2-) <=> (S)-malate  (intracellular)
   Genes: Ndas_0107

15. (S)-malate:NAD+ oxidoreductase, EC 1.1.1.299, 1.1.1.37, 1.1.1.38
   H(+) + NADH(2-) + oxaloacetate <=> NAD(+) + (S)-malate  (intracellular)
   Genes: Ndas_0774

16. enzyme N6-(dihydrolipoyl)lysine:NAD+ oxidoreductase, EC 1.8.1.4
   H(+) + NADH(2-) + Enzyme N6-(lipoyl)lysine <=> dihydrolipoylprotein + NAD(+)  (intracellular)
   Genes: Ndas_0944 or Ndas_1855 or Ndas_3950 or Ndas_5367 or Ndas_0943 or Ndas_3681 or Ndas_5088 or Ndas_5089 or Ndas_0025 or Ndas_0026 or Ndas_0027 or Ndas_3241 or Ndas_3242 or Ndas_3243 or Ndas_4804 or Ndas_4805 or Ndas_4806 or Ndas_5417 or Ndas_5418 or Ndas_5419

17. acetyl-CoA:enzyme N6-(dihydrolipoyl)lysine S-acetyltransferase, EC 2.3.1.12
   dihydrolipoylprotein + acetyl-CoA(4-) <=> CoA + [Dihydrolipoyllysine-residue acetyltransferase] S-acetyldihydrolipoyllysine  (intracellular)
   Genes: Ndas_0027 or Ndas_3241 or Ndas_4806 or Ndas_5419 or Ndas_0025 or Ndas_0026 or Ndas_0944 or Ndas_1855 or Ndas_3242 or Ndas_3243 or Ndas_3950 or Ndas_4804 or Ndas_4805 or Ndas_5367 or Ndas_5417 or Ndas_5418

18. Isocitrate:NAD+ oxidoreductase (decarboxylating), EC 1.1.1.286, 1.1.1.41
   NAD(+) + isocitrate(3-) <=> NADH(2-) + CO(2) + 2-oxoglutarate  (intracellular)
   Genes: Ndas_3960

19. pyruvate:ferredoxin 2-oxidoreductase (CoA-acetylating), EC 1.2.7.-, 1.2.7.1
   H(+) + CO(2) + reduced ferredoxin + acetyl-CoA(4-) <=> CoA + oxidized ferredoxin + pyruvate  (intracellular)
   Genes: Ndas_0025 or Ndas_0026 or Ndas_0027 or Ndas_0944 or Ndas_1855 or Ndas_3241 or Ndas_3242 or Ndas_3243 or Ndas_3950 or Ndas_4804 or Ndas_4805 or Ndas_4806 or Ndas_5367 or Ndas_5417 or Ndas_5418 or Ndas_5419

20. Pyruvate:carbon-dioxide ligase (ADP-forming), EC 6.4.1.1
   pyruvate + ATP + bicarbonate <=> H(+) + oxaloacetate + ADP + phosphate  (intracellular)
   Genes: Ndas_1152

21. acetyl-CoA:oxaloacetate C-acetyltransferase (thioester-hydrolysing), EC 2.3.3.1, 2.3.3.3, 4.1.3.7
   H2O + acetyl-CoA(4-) + oxaloacetate <=> H(+) + CoA + citrate  (intracellular)
   Genes: Ndas_1832 or Ndas_4410 or Ndas_1194 or Ndas_5195

22. citrate hydro-lyase (cis-aconitate-forming), EC 4.2.1.3, 4.2.1.4
   H2O + cis-aconitate(3-) <=> citrate  (intracellular)
   Genes: Ndas_2866 or Ndas_4932

23. acetyl-CoA:oxaloacetate C-acetyltransferase [(pro-S)-carboxymethyl-forming, ADP-phosphorylating], EC 2.3.3.8, 4.1.3.6
   CoA + citrate + ATP <=> acetyl-CoA(4-) + oxaloacetate + ADP + phosphate  (intracellular)
   Genes: Ndas_1832 or Ndas_4410 or Ndas_1194 or Ndas_5195

24. ATP:oxaloacetate carboxy-lyase (transphosphorylating;phosphoenolpyruvate-forming), EC 4.1.1.49
   CO(2) + ADP + phosphoenolpyruvate <=> ATP + oxaloacetate  (intracellular)
   Genes: Ndas_3940 or Ndas_4143

25. Isocitrate:NADP+ oxidoreductase, EC 1.1.1.42
   H(+) + oxalatosuccinate(3-) + NADPH <=> NADP(+) + isocitrate(3-)  (intracellular)
   Genes: Ndas_3960

26. isocitrate hydro-lyase (cis-aconitate-forming), EC 4.2.1.3
   H2O + cis-aconitate(3-) <=> isocitrate(3-)  (intracellular)
   Genes: Ndas_2866 or Ndas_4932

Subsystem: Citrate cycle (TCA cycle)